tRNA processing in an organism or community that the file does not name
Subsystem of bin_024 (David-Lee86/min-com-choc), a genome-scale metabolic model of an organism or community that the file does not name. It holds 10 reactions and 1 gene.

- a polycistronic tRNA precursor + H2O → a tRNA precursor with a 5' extension and a long 3' trailer + a polycistronic tRNA precursor in the cytosol. RXN0-6478, no gene assigned.
- a polycistronic tRNA precursor + H2O → a tRNA precursor with a 5' extension and a short 3' extension + a polycistronic tRNA precursor in the cytosol. RXN0-6485, no gene assigned.
- a tRNA precursor with a 5' extension and a short 3' extension + H2O → a tRNA precursor with a short 3' extension + a tRNA fragment in the cytosol. RNase P, no gene assigned.
- a tRNA precursor with a short 3' extension → an uncharged tRNA + a nucleoside 5'-monophosphate in the cytosol. RXN0-6484, no gene assigned.
- a tRNA precursor with a short 3' extension + phosphate → an uncharged tRNA + a ribonucleoside diphosphate in the cytosol. RXN0-6482, encoded by bin_024_contig9_37481_38263_+.
- a tRNA precursor with a 5' extension and a short 3' extension → a tRNA precursor with a 5' extension + a ribonucleoside 5'-monophosphate in the cytosol. RXN0-6483, no gene assigned.
- a tRNA precursor with a 5' extension + H2O → an uncharged tRNA + a tRNA fragment in the cytosol. RXN0-6480, no gene assigned.
- a tRNA precursor with a 5' extension and a short 3' extension + phosphate → a tRNA precursor with a 5' extension + a ribonucleoside diphosphate in the cytosol. RXN0-6481, encoded by bin_024_contig9_37481_38263_+.
- a tRNA precursor with a 5' extension and a long 3' trailer + H2O → a tRNA precursor with a 5' extension and a short 3' extension + a nucleoside 5'-monophosphate in the cytosol. RXN0-6479, no gene assigned.
- a tRNA precursor with a 5' extension and a long 3' trailer + H2O → a tRNA precursor with a 5' extension + a ribonucleoside 5'-monophosphate in the cytosol. 5'-exoribonuclease (misleading), no gene assigned.